Path2Models BMID000000140388: Lysine degradation
Organism: Bacillus amyloliquefaciens XH7
8 reactions and 10 genes.
The model assigns no subsystems; reactions are grouped by the KEGG pathway of their KEGG reaction, so a group may be only a fragment of its pathway. Arrows are two-way because the pipeline did not curate directions.

- H(+) + NADH(2-) + acetoacetyl-CoA(4-) <-> (S)-3-hydroxybutanoyl-CoA(4-) + NAD(+) in the intracellular. (S)-3-Hydroxybutanoyl-CoA:NAD+ oxidoreductase (EC 1.1.1.157, 1.1.1.211, 1.1.1.35), encoded by BAXH7_03392 or BAXH7_02525. KEGG R01975.
- H2O + crotonoyl-CoA(4-) <-> (S)-3-hydroxybutanoyl-CoA(4-) in the intracellular. (S)-3-Hydroxybutanoyl-CoA hydro-lyase (EC 4.2.1.-, 4.2.1.116, 4.2.1.17, 4.2.1.55), encoded by BAXH7_02869. KEGG R03026.
- CoA + acetoacetyl-CoA(4-) <-> 2 acetyl-CoA(4-) in the intracellular. Acetyl-CoA:acetyl-CoA C-acetyltransferase (EC 2.3.1.16, 2.3.1.9), encoded by BAXH7_01016 or BAXH7_02526. KEGG R00238.
- 2-oxoglutarate + L-2-aminoadipate <-> 2-oxoadipate(2-) + L-glutamate in the intracellular. L-2-aminoadipate:2-oxoglutarate aminotransferase (EC 2.6.1.39), encoded by BAXH7_03548. KEGG R01939.
- 2 H(+) + 2-oxoadipate(2-) + Enzyme N6-(lipoyl)lysine <-> CO(2) + [Dihydrolipoyllysine-residue succinyltransferase] S-glutaryldihydrolipoyllysine in the intracellular. 2-Oxoadipate:lipoamde 2-oxidoreductase(decarboxylating and acceptor-succinylating) (EC 1.2.4.2), encoded by BAXH7_01520. KEGG R01940.
- dihydrolipoylprotein + glutaryl-CoA(5-) <-> CoA + [Dihydrolipoyllysine-residue succinyltransferase] S-glutaryldihydrolipoyllysine in the intracellular. Glutaryl-CoA:dihydrolipoamide S-succinyltransferase (EC 2.3.1.61), encoded by BAXH7_01521. KEGG R02571.
- a 2-oxocarboxylate + D-lysinium(1+) <-> a D-amino acid + 6-amino-2-oxohexanoic acid zwitterion in the intracellular. D-Lysine:2-oxocarboxylate aminotransferase (EC 2.6.1.21), encoded by BAXH7_00942. KEGG R02851.
- H2O + N(6)-hydroxy-L-lysine zwitterion + NADP(+) <-> dioxygen + NADPH + L-lysinium(1+) in the intracellular. L-lysine,NADPH:oxygen oxidoreductase (6-hydroxylating) (EC 1.14.13.59), encoded by BAXH7_00964. KEGG R00448.